Cardiolipin Biosynthesis CL(16:0/18:3(9Z,12Z,15Z)/18:3(9Z,12Z,15Z)/20:5(5Z,8Z,11Z,14Z,17Z)) (SMP0083840, PW084858)

Organism: Caenorhabditis elegans
Category: Metabolite Pathway / Metabolic

Summary
Cardiolipin (CL) is an important component of the inner mitochondrial membrane where it constitutes about 20% of the total lipid composition. It is essential for the optimal function of numerous enzymes that are involved in mitochondrial energy metabolism (Wikipedia). Cardiolipin biosynthesis occurs mainly in the mitochondria, but there also exists an alternative synthesis route for CDP-diacylglycerol that takes place in the endoplasmic reticulum. This second route may supplement this pathway. All membrane-localized enzymes are coloured dark green in the image. First, dihydroxyacetone phosphate (or glycerone phosphate) from glycolysis is used by the cytosolic enzyme glycerol-3-phosphate dehydrogenase [NAD(+)] to synthesize sn-glycerol 3-phosphate. Second, the mitochondrial outer membrane enzyme glycerol-3-phosphate acyltransferase esterifies an acyl-group to the sn-1 position of sn-glycerol 3-phosphate to form 1-acyl-sn-glycerol 3-phosphate (lysophosphatidic acid or LPA). Third, the enzyme 1-acyl-sn-glycerol-3-phosphate acyltransferase converts LPA into phosphatidic acid (PA or 1,2-diacyl-sn-glycerol 3-phosphate) by esterifying an acyl-group to the sn-2 position of the glycerol backbone. PA is then transferred to the inner mitochondrial membrane to continue cardiolipin synthesis. Fourth, magnesium-dependent phosphatidate cytidylyltransferase catalyzes the conversion of PA into CDP-diacylglycerol. Fifth, CDP-diacylglycerol--glycerol-3-phosphate 3-phosphatidyltransferase synthesizes phosphatidylglycerophosphate (PGP). Sixth, phosphatidylglycerophosphatase and protein-tyrosine phosphatase dephosphorylates PGP to form phosphatidylglycerol (PG). Last, cardiolipin synthase catalyzes the synthesis of cardiolipin by transferring a phosphatidyl group from a second CDP-diacylglycerol to PG.

Proteins
Probable glycerol-3-phosphate dehydrogenase 2 (gpdh-2, P34517); Probable cardiolipin synthase (CMP-forming) (crls-1, O01916); Uncharacterized protein (F13D11.3, Q19388); CDP-diacylglycerol--glycerol-3-phosphate 3-phosphatidyltransferase (pgs-1, Q9BL79); Phosphatidate cytidylyltransferase (cdgs-1, P53439); Putative 1-acyl-sn-glycerol-3-phosphate acyltransferase acl-1 (acl-1, Q93841); Probable glycerol-3-phosphate acyltransferase, mitochondrial (acl-6, Q22949)

Metabolites
CDP-DG(16:0/18:3(9Z,12Z,15Z)); CDP-DG(18:3(9Z,12Z,15Z)/20:5(5Z,8Z,11Z,14Z,17Z)); CL(16:0/18:3(9Z,12Z,15Z)/18:3(9Z,12Z,15Z)/20:5(5Z,8Z,11Z,14Z,17Z)); Coenzyme A; Cytidine monophosphate; Cytidine triphosphate; Dihydroxyacetone phosphate; Glycerol 3-phosphate; Hydrogen Ion; LPA(16:0/0:0); NAD; NADH; PA(16:0/18:3(9Z,12Z,15Z)); PG(16:0/18:3(9Z,12Z,15Z)); PGP(16:0/18:3(9Z,12Z,15Z)); Palmityl-CoA; Phosphate; Pyrophosphate; Water; alpha-Linolenoyl-CoA

Reactions
1. NADH + Dihydroxyacetone phosphate + Hydrogen Ion => NAD + Glycerol 3-phosphate; enzyme: Glycerol-3-phosphate dehydrogenase [NAD(+)], cytoplasmic (gpdh-2)
2. Palmityl-CoA + Glycerol 3-phosphate => Coenzyme A + LPA(16:0/0:0); enzyme: Probable glycerol-3-phosphate acyltransferase, mitochondrial (acl-6)
3. alpha-Linolenoyl-CoA + LPA(16:0/0:0) => Coenzyme A + PA(16:0/18:3(9Z,12Z,15Z)); enzyme: Putative 1-acyl-sn-glycerol-3-phosphate acyltransferase acl-1 (acl-1)
4. Transport: PA(16:0/18:3(9Z,12Z,15Z)) [Mitochondrial Outer Membrane] => PA(16:0/18:3(9Z,12Z,15Z)) [Mitochondrial Inner Membrane]
5. PA(16:0/18:3(9Z,12Z,15Z)) + Cytidine triphosphate => CDP-DG(16:0/18:3(9Z,12Z,15Z)) + Pyrophosphate; enzyme: Phosphatidate cytidylyltransferase (cdgs-1); EC 2.7.7.41
6. CDP-DG(16:0/18:3(9Z,12Z,15Z)) + Glycerol 3-phosphate => Cytidine monophosphate + PGP(16:0/18:3(9Z,12Z,15Z)); enzyme: CDP-diacylglycerol--glycerol-3-phosphate 3-phosphatidyltransferase (pgs-1); EC 2.7.8.5
7. Water + PGP(16:0/18:3(9Z,12Z,15Z)) => PG(16:0/18:3(9Z,12Z,15Z)) + Phosphate; enzyme: Uncharacterized protein (F13D11.3)
8. PG(16:0/18:3(9Z,12Z,15Z)) + CDP-DG(18:3(9Z,12Z,15Z)/20:5(5Z,8Z,11Z,14Z,17Z)) => Cytidine monophosphate + CL(16:0/18:3(9Z,12Z,15Z)/18:3(9Z,12Z,15Z)/20:5(5Z,8Z,11Z,14Z,17Z)); enzyme: Probable cardiolipin synthase (CMP-forming) (crls-1)

Linked pathways
Glycolysis via Dihydroxyacetone phosphate

References
PMID 22409430, PMID 28978773, PMID 26121959, PMID 7906398, PMID 9851916, PMID 24449268